Organism: Bos taurus
Category: Metabolite Pathway / Metabolic
Propagated by homology from SMP0024403

Reactions among these elements:
1. Dihydroxyacetone phosphate + NADH => Glycerol 3-phosphate + NAD; catalyst: Glycerol-3-phosphate dehydrogenase [NAD(+)], cytoplasmic (GPD1)
2. Linoleoyl-CoA + Glycerol 3-phosphate => Coenzyme A + LysoPA(18:2(9Z,12Z)/0:0); catalyst: Glycerol-3-phosphate acyltransferase (GNPAT), glycerol-3-phosphate acyltransferase
3. LysoPA(18:2(9Z,12Z)/0:0) + Clupanodonoyl-CoA => Coenzyme A + PA(18:2(9Z,12Z)/22:5(7Z,10Z,13Z,16Z,19Z)); catalyst: 1-Acyl-sn-glycerol-3-phosphate acyltransferase (AGPAT1)
4. PA(18:2(9Z,12Z)/22:5(7Z,10Z,13Z,16Z,19Z)) + Water => DG(18:2(9Z,12Z)/22:5(7Z,10Z,13Z,16Z,19Z)/0:0) + Phosphate; catalyst: Phosphatidate phosphatase
5. DG(18:2(9Z,12Z)/22:5(7Z,10Z,13Z,16Z,19Z)/0:0) + Docosadienoyl-CoA => TG(18:2(9Z,12Z)/22:5(7Z,10Z,13Z,16Z,19Z)/22:2(13Z,16Z)) + Coenzyme A; catalyst: Diacylglycerol O-acyltransferase

Proteins:
Glycerol-3-phosphate dehydrogenase [NAD(+)], cytoplasmic (GPD1, Q5EA88)

Metabolites:
Clupanodonoyl-CoA; Coenzyme A; DG(18:2(9Z,12Z)/22:5(7Z,10Z,13Z,16Z,19Z)/0:0); Dihydroxyacetone phosphate; Docosadienoyl-CoA; Glycerol 3-phosphate; Hydrogen Ion; Linoleoyl-CoA; LysoPA(18:2(9Z,12Z)/0:0); NAD; NADH; PA(18:2(9Z,12Z)/22:5(7Z,10Z,13Z,16Z,19Z)); Phosphate; TG(18:2(9Z,12Z)/22:5(7Z,10Z,13Z,16Z,19Z)/22:2(13Z,16Z)); Water

Description:
A triglyceride (TG, triacylglycerol, TAG, or triacylglyceride) is an ester derived from glycerol and three fatty acids. Triglycerides are the main constituents of body fat in humans and other animals, as well as vegetable fat. They are also present in the blood to enable the bidirectional transference of adipose fat and blood glucose from the liver, and are a major component of human skin oils. (Wikipedia) De novo biosynthesis of triglycerides is also known as the phosphatidic acid pathway, and it is mainly associated with the liver and adipose tissue. All membrane-localized enzymes are coloured dark green in the image. First, dihydroxyacetone phosphate (or glycerone phosphate) from glycolysis is used by the cytosolic enzyme glycerol-3-phosphate dehydrogenase [NAD(+)] to synthesize sn-glycerol 3-phosphate. Second, the mitochondrial outer membrane enzyme glycerol-3-phosphate acyltransferase esterifies an acyl-group to the sn-1 position of sn-glycerol 3-phosphate to form 1-acyl-sn-glycerol 3-phosphate (lysophosphatidic acid or LPA). The next three steps are localized to the endoplasmic reticulum membrane. The enzyme 1-acyl-sn-glycerol-3-phosphate acyltransferase converts LPA into phosphatidic acid (1,2-diacyl-sn-glycerol 3-phosphate) by esterifying an acyl-group to the sn-2 position of the glycerol backbone. Next, magnesium-dependent phosphatidate phosphatase catalyzes the conversion of phosphatidic acid into diacylglycerol. Last, the enzyme diacylglycerol O-acyltransferase synthesizes triacylglycerol from diacylglycerol and a fatty acyl-CoA.

References:
PMID 16305752, PMID 16276094, PMID 11860120, PMID 19393038, PMID 11827942, PMID 12077321

Pathway: De Novo Triacylglycerol Biosynthesis TG(18:2(9Z,12Z)/22:5(7Z,10Z,13Z,16Z,19Z)/22:2(13Z,16Z)) (SMP0156806)